One subsystem of AAA044N04_SEED_model (joshamilton/Hamilton_acI_2017), a genome-scale metabolic model of an organism or community that the file does not name: 5 reactions and 6 genes.
The model file names no subsystems; reactions are grouped by the subsystem or pathway that their identifiers have in BiGG, VMH, KEGG or MetaCyc, so a group may be only a fragment of its pathway.

1. 1,4-beta-D-Glucan glucohydrolase, EC 3.2.1.21
   H2O + CELB -> 2 D-Glucose  (cytosol_0)
   Genes: AAA044N04_CDS_1982 or AAA044N04_CDS_1949

2. beta-D-Glucoside glucohydrolase, EC 3.2.1.21
   H2O + CELB -> 2 beta-D-Glucose  (cytosol_0)
   Genes: AAA044N04_CDS_1982 or AAA044N04_CDS_1949

3. CTP:D-glucose-1-phosphate cytidylyltransferase, EC 2.7.7.33
   Glucose-1-phosphate + CTP <-> PPi + CDP-glucose  (cytosol_0)
   Genes: AAA044N04_CDS_1960

4. ATP:alpha-D-glucose-1-phosphate adenyltransferase, EC 2.7.7.27
   ATP + Glucose-1-phosphate <-> ADPglucose + PPi  (cytosol_0)
   Genes: AAA044N04_CDS_2435 and unknown gene

5. alpha-D-Glucoside glucohydrolase, EC 3.2.1.20
   Maltose + H2O -> 2 D-Glucose  (cytosol_0)
   Genes: AAA044N04_CDS_2333 or AAA044N04_CDS_2359

Subsystem: Starch and sucrose metabolism